AGORA2 Acinetobacter junii SH205: Arginine and proline metabolism
Organism: Acinetobacter junii SH205
21 reactions and 35 genes.

- N-acetyl-L-glutamate(2-) + ATP => N-acetyl-L-gamma-glutamyl phosphate(3-) + ADP in the cytosol. acetylglutamate kinase (EC 2.7.2.8), encoded by 575587.3.1743_19_1.peg.
- N(2)-acetyl-L-ornithine + 2-Oxoglutarate <=> 2-acetamido-5-oxopentanoate + L-glutamate in the cytosol. acetylornithine transaminase (EC 2.6.1.11), encoded by 575587.3.793_7.peg.
- ATP + L-glutamate => ADP + L-Glutamate 5-phosphate in the cytosol. glutamate 5-kinase (EC 2.7.2.11), encoded by 575587.3.1377.peg.
- L-Glutamate 5-phosphate + H+ + NADPH <=> L-Glutamate 5-semialdehyde + NADP+ + phosphate in the cytosol. Glutamate-5-semialdehyde dehydrogenase, reversible (EC 1.2.1.41), encoded by 575587.3.1819.peg.
- Allophanate + H2O + 3 H+ => 2 CO2 + 2 Ammonium in the cytosol. allophanate hydrolase (EC 3.5.1.54), encoded by 575587.3.peg.1101 or 575587.3.peg.821.
- L-arginine + H2O => L-citrulline + Ammonium in the cytosol. Arginine deiminase (EC 3.5.3.6), no gene assigned.
- L-arginine + Succinyl-CoA => CoA + H+ + N2-Succinyl-L-arginine in the cytosol. Arginine succinyltransferase (EC 2.3.1.109), encoded by 575587.3.peg.1509.
- 2 H2O + 2 H+ + N2-Succinyl-L-arginine => CO2 + 2 Ammonium + N2-Succinyl-L-ornithine in the cytosol. Succinylarginine dihydrolase (EC 2.6.1.69), encoded by 575587.3.peg.1507.
- 2-Oxoglutarate + N2-Succinyl-L-ornithine => L-glutamate + N2-Succinyl-L-glutamate 5-semialdehyde in the cytosol. Succinylornithine transaminase (EC 2.6.1.81), encoded by 575587.3.peg.1510.
- H2O + NAD+ + N2-Succinyl-L-glutamate 5-semialdehyde => 2 H+ + NADH + N2-Succinyl-L-glutamate in the cytosol. Succinylglutamic semialdehyde dehydrogenase (EC 1.2.1.71), encoded by 575587.3.peg.1508.
- H2O + N2-Succinyl-L-glutamate => L-glutamate + Succinate in the cytosol. Succinylglutamate desuccinylase (EC 3.5.1.96), encoded by 575587.3.peg.1506.
- ATP + CO2 + Ammonium => ADP + Carbamoyl phosphate + 2 H+ in the cytosol. Carbamate kinase, no gene assigned.
- N(2)-acetyl-L-ornithine + Carbamoyl phosphate => N-Acetyl-L-citrulline + phosphate in the cytosol. N-acetylornithine carbamoyltransferase (EC 2.1.3.9), encoded by 575587.3.peg.954.
- 2-Oxoglutarate + erythro-4-hydroxy-L-glutamate(1-) => 4-hydroxy-2-oxoglutarate(2-) + L-glutamate in the cytosol. L-Erythro-4-Hydroxyglutamate:2-Oxoglutarate Aminotransferase (EC 2.6.1.1), encoded by 575587.3.peg.1111 or 575587.3.peg.1389 or 575587.3.peg.1905 or 575587.3.peg.1961 or 575587.3.peg.559.
- 5-Methylthioadenosine + H2O => 5-Methylthio-D-ribose + Adenine in the cytosol. methylthioadenosine nucleosidase (EC 3.2.2.16), encoded by 575587.3.peg.1680 or 575587.3.peg.2833.
- 2-Oxoglutarate + Ornithine => L-Glutamate 5-semialdehyde + L-glutamate in the cytosol. ornithine transaminase (EC 2.6.1.13), no gene assigned.
- NADP+ + L-proline <=> 1-Pyrroline-5-carboxylate + 2 H+ + NADPH in the cytosol. L-ProlineNADP+ 5-oxidoreductase (EC 1.5.1.2), encoded by 575587.3.peg.2690.
- NAD+ + L-proline => 1-Pyrroline-5-carboxylate + 2 H+ + NADH in the cytosol. L-ProlineNAD+ 5-Oxidoreductase (EC 1.5.1.2, 1.5.99.8), encoded by 575587.3.peg.2690.
- FAD + L-proline => 1-Pyrroline-5-carboxylate + FADH2 + H+ in the cytosol. Proline Dehydrogenase (EC 1.5.-.-, 1.5.99.8), encoded by 575587.3.peg.1025.
- trans-4-hydroxy-L-proline + FAD <=> L-1-Pyrroline-3-hydroxy-5-carboxylate + FADH2 + H+ in the cytosol. Proline dehydrogenase (trans-4-Hydroxy-L-proline) (EC 1.5.99.8), encoded by 575587.3.peg.1025.
- H2O + 2 H+ + Urea => CO2 + 2 Ammonium in the cytosol. urease (EC 3.5.1.5), encoded by (575587.3.peg.2706 and 575587.3.peg.2707 and 575587.3.peg.2708 and 575587.3.peg.2710 and 575587.3.peg.2711 and 575587.3.peg.2712 and 575587.3.peg.2713) or (575587.3.peg.2741 and 575587.3.peg.2742 and 575587.3.peg.2743 and 575587.3.peg.2745 and 575587.3.peg.2746 and 575587.3.peg.2747 and 575587.3.peg.2749).